A KEGG organism pathway
Organism: Borrelia salvatorii RT5S
Derived from the reference map by orthology, which does not show that the pathway is active here.
Only part of this genome's gene assignments is listed here.

[Reactions]
* L-Glutamate <=> L-Glutamyl-tRNA(Glu). tRNA(Glu) + L-Glutamate + ATP <=> L-Glutamyl-tRNA(Glu) + Diphosphate + AMP (R05578, EC 6.1.1.17). Catalysed by glutamyl-tRNA synthetase: gltX (LSO06_01880).
* L-Methionine <=> S-Adenosyl-L-methionine. Orthophosphate + Diphosphate + S-Adenosyl-L-methionine <=> ATP + L-Methionine + H2O (R00177, EC 2.5.1.6). Catalysed by S-adenosylmethionine synthetase: metK (LSO06_01900).
* Pyruvate <=> Phosphoenolpyruvate. ATP + Pyruvate <=> ADP + Phosphoenolpyruvate (R00200, EC 2.7.1.40). Catalysed by pyruvate kinase: pyk (LSO06_01770).
* 2-Phospho-D-glycerate <=> 3-Phospho-D-glycerate (R01518, EC 5.4.2.11). Catalysed by 2,3-bisphosphoglycerate-dependent phosphoglycerate mutase: gpmA (LSO06_03410).
* 6-Phospho-D-gluconate <=> D-Ribulose 5-phosphate. 6-Phospho-D-gluconate + NADP+ <=> D-Ribulose 5-phosphate + CO2 + NADPH + H+ (R01528, EC 1.1.1.44). Catalysed by 6-phosphogluconate dehydrogenase: gnd (LSO06_02895).
* 6-Phospho-D-gluconate <=> D-Ribulose 5-phosphate. 6-Phospho-D-gluconate + NAD+ <=> D-Ribulose 5-phosphate + CO2 + NADH + H+ (R10221, EC 1.1.1.343). Catalysed by 6-phosphogluconate dehydrogenase: gnd.
* Xanthosine 5'-phosphate <=> Xanthine. Xanthosine 5'-phosphate + Diphosphate <=> Xanthine + 5-Phospho-alpha-D-ribose 1-diphosphate (R02142, EC 2.4.2.8). Catalysed by hypoxanthine phosphoribosyltransferase: hpt (LSO06_02150).

The pathway described above: Biosynthesis of secondary metabolites - Borrelia salvatorii RT5S
KEGG pathway bsaa01110
Class: Pathway map
